Transport in Streptomyces leeuwenhoekii
Subsystem of KBase model GCF_001013905.1, a genome-scale metabolic model of Streptomyces leeuwenhoekii. It holds 62 reactions and 72 genes.
The model file names no subsystems; reactions are grouped by the subsystem or pathway that their identifiers have in BiGG, VMH, KEGG or MetaCyc, so a group may be only a fragment of its pathway.

reaction | equation | compartment | EC | gene rule | PMID
rxn05614_c0: L-methionine R-oxide transport via ABC system | H2O [cytosol] + ATP [cytosol] + L-methionine R-oxide [extracellular space] => ADP [cytosol] + Phosphate [cytosol] + H+ [cytosol] + L-methionine R-oxide [cytosol] | several | - | ABM27_RS28940 and ABM27_RS28935 | -
rxn10344_c0: Lead (Pb+2) ABC transporter | H2O [cytosol] + ATP [cytosol] + Pb [cytosol] => ADP [cytosol] + Phosphate [cytosol] + H+ [cytosol] + Pb [extracellular space] | several | - | ABM27_RS23725 and ABM27_RS07790 and ABM27_RS31465 | -
rxn05542_c0: oligopeptide-transporting ATPase | H2O [cytosol] + ATP [cytosol] + L-alanylglycine [extracellular space] => ADP [cytosol] + Phosphate [cytosol] + H+ [cytosol] + L-alanylglycine [cytosol] | several | 3.6.3.23, 3.A.1.5.- | (ABM27_RS34340 and ABM27_RS14265 and ABM27_RS14310 and ABM27_RS11865 and ABM27_RS12040) or (ABM27_RS14290 and ABM27_RS14275) or (ABM27_RS34345 and ABM27_RS11860 and ABM27_RS14270 and ABM27_RS14305) or ABM27_RS34355 or (ABM27_RS12055 and ABM27_RS28500 and ABM27_RS11850 and ABM27_RS14285) | -
rxn05545_c0: Dipeptide transport via ABC system (ala-thr) | H2O [cytosol] + ATP [cytosol] + ala-L-Thr-L [extracellular space] => ADP [cytosol] + Phosphate [cytosol] + H+ [cytosol] + ala-L-Thr-L [cytosol] | several | 3.A.1.5.- | (ABM27_RS34340 and ABM27_RS14265 and ABM27_RS14310 and ABM27_RS11865 and ABM27_RS12040) or (ABM27_RS14290 and ABM27_RS14275) or (ABM27_RS34345 and ABM27_RS11860 and ABM27_RS14270 and ABM27_RS14305) or ABM27_RS34355 or (ABM27_RS11850 and ABM27_RS12055 and ABM27_RS28500 and ABM27_RS14285) | -
rxn11268_c0: phosphate ABC transporter permease protein | PPi [cytosol] + H+ [cytosol] => PPi [extracellular space] + H+ [extracellular space] | several | - | ABM27_RS20155 and ABM27_RS27615 | -
rxn05541_c0: Dipeptide transport via ABC system (ala-glu) | H2O [cytosol] + ATP [cytosol] + ala-L-glu-L [extracellular space] => ADP [cytosol] + Phosphate [cytosol] + H+ [cytosol] + ala-L-glu-L [cytosol] | several | 3.A.1.5.- | (ABM27_RS34340 and ABM27_RS14265 and ABM27_RS14310 and ABM27_RS11865 and ABM27_RS12040) or (ABM27_RS14290 and ABM27_RS14275) or (ABM27_RS34345 and ABM27_RS11860 and ABM27_RS14305 and ABM27_RS14270) or ABM27_RS34355 or (ABM27_RS12055 and ABM27_RS28500 and ABM27_RS11850 and ABM27_RS14285) | -
rxn05647_c0: salicin transport via PEP:Pyr PTS | Phosphoenolpyruvate [cytosol] + Salicin [extracellular space] <=> Pyruvate [cytosol] + Salicin-6P [cytosol] | several | - | ABM27_RS29725 | -
rxn05598_c0: ATP phosphohydrolase (disaccharide-importing) | H2O [cytosol] + ATP [cytosol] + LACT [extracellular space] => ADP [cytosol] + Phosphate [cytosol] + H+ [cytosol] + LACT [cytosol] | several | 3.6.3.18 | ABM27_RS29065 and ABM27_RS29060 and ABM27_RS29070 | -
rxn05539_c0: oligopeptide-transporting ATPase | H2O [cytosol] + ATP [cytosol] + Cys-Gly [extracellular space] => ADP [cytosol] + Phosphate [cytosol] + H+ [cytosol] + Cys-Gly [cytosol] | several | 3.6.3.23, 3.A.1.5.- | (ABM27_RS34340 and ABM27_RS14265 and ABM27_RS14310 and ABM27_RS11865 and ABM27_RS12040) or (ABM27_RS14290 and ABM27_RS14275) or (ABM27_RS34345 and ABM27_RS11860 and ABM27_RS14305 and ABM27_RS14270) or ABM27_RS34355 or (ABM27_RS12055 and ABM27_RS28500 and ABM27_RS11850 and ABM27_RS14285) | -
rxn05466_c0: Ammonia transport via diffusion | NH3 [extracellular space] <=> NH3 [cytosol] | several | - | ABM27_RS11465 | -
rxn05585_c0: hexanesulfonate transport via ABC system | H2O [cytosol] + ATP [cytosol] + hexanesulfonate [extracellular space] => ADP [cytosol] + Phosphate [cytosol] + H+ [cytosol] + hexanesulfonate [cytosol] | several | - | ABM27_RS05105 | -
rxn05535_c0: oligopeptide-transporting ATPase | H2O [cytosol] + ATP [cytosol] + Gly-Met [extracellular space] => ADP [cytosol] + Phosphate [cytosol] + H+ [cytosol] + Gly-Met [cytosol] | several | 3.6.3.23, 3.A.1.5.- | (ABM27_RS34340 and ABM27_RS14265 and ABM27_RS14310 and ABM27_RS11865 and ABM27_RS12040) or (ABM27_RS14290 and ABM27_RS14275) or (ABM27_RS34345 and ABM27_RS11860 and ABM27_RS14305 and ABM27_RS14270) or ABM27_RS34355 or (ABM27_RS12055 and ABM27_RS28500 and ABM27_RS11850 and ABM27_RS14285) | -
rxn05564_c0: Proline-specific permease | H+ [extracellular space] + GABA [extracellular space] <=> H+ [cytosol] + GABA [cytosol] | several | - | ABM27_RS24240 | -
rxn10113_c0: cytochrome oxidase bo3 (ubiquinol-8: 2.5 protons) | 0.5 O2 [cytosol] + 2.5 H+ [cytosol] + Ubiquinol-8 [cytosol] => H2O [cytosol] + 2.5 H+ [extracellular space] + Ubiquinone-8 [cytosol] | several | - | (ABM27_RS19375 and ABM27_RS19370) or (ABM27_RS15260 and ABM27_RS04750) or (ABM27_RS26145 and ABM27_RS27120 and ABM27_RS26140) or (ABM27_RS19380 and ABM27_RS23580) | -
rxn05533_c0: oligopeptide-transporting ATPase | H2O [cytosol] + ATP [cytosol] + ala-L-asp-L [extracellular space] => ADP [cytosol] + Phosphate [cytosol] + H+ [cytosol] + ala-L-asp-L [cytosol] | several | 3.6.3.23, 3.A.1.5.- | (ABM27_RS34340 and ABM27_RS14265 and ABM27_RS14310 and ABM27_RS11865 and ABM27_RS12040) or (ABM27_RS14290 and ABM27_RS14275) or (ABM27_RS34345 and ABM27_RS11860 and ABM27_RS14305 and ABM27_RS14270) or ABM27_RS34355 or (ABM27_RS12055 and ABM27_RS28500 and ABM27_RS11850 and ABM27_RS14285) | -
rxn12850_c0: Gly-Phe ABC transporters | H2O [cytosol] + ATP [cytosol] + Gly-Phe [extracellular space] => ADP [cytosol] + Phosphate [cytosol] + H+ [cytosol] + Gly-Phe [cytosol] | several | 3.A.1.5.- | (ABM27_RS34340 and ABM27_RS14265 and ABM27_RS14310 and ABM27_RS11865 and ABM27_RS12040) or (ABM27_RS14290 and ABM27_RS14275) or (ABM27_RS34345 and ABM27_RS11860 and ABM27_RS14270 and ABM27_RS14305) or ABM27_RS34355 or (ABM27_RS11850 and ABM27_RS12055 and ABM27_RS28500 and ABM27_RS14285) | -
rxn05193_c0: Butyro-betaine ABC transport | H2O [cytosol] + ATP [cytosol] + Butyro-betaine [extracellular space] => ADP [cytosol] + Phosphate [cytosol] + H+ [cytosol] + Butyro-betaine [cytosol] | several | - | ABM27_RS15415 and ABM27_RS15420 | -
rxn12848_c0: Gly-Cys ABC transporters | H2O [cytosol] + ATP [cytosol] + Gly-Cys [extracellular space] => ADP [cytosol] + Phosphate [cytosol] + H+ [cytosol] + Gly-Cys [cytosol] | several | 3.A.1.5.- | (ABM27_RS34340 and ABM27_RS14265 and ABM27_RS14310 and ABM27_RS11865 and ABM27_RS12040) or (ABM27_RS14290 and ABM27_RS14275) or (ABM27_RS34345 and ABM27_RS11860 and ABM27_RS14270 and ABM27_RS14305) or ABM27_RS34355 or (ABM27_RS11850 and ABM27_RS12055 and ABM27_RS28500 and ABM27_RS14285) | -
rxn05547_c0: oligopeptide-transporting ATPase | H2O [cytosol] + ATP [cytosol] + Gly-Gln [extracellular space] => ADP [cytosol] + Phosphate [cytosol] + H+ [cytosol] + Gly-Gln [cytosol] | several | 3.6.3.23, 3.A.1.5.- | (ABM27_RS34340 and ABM27_RS14265 and ABM27_RS14310 and ABM27_RS11865 and ABM27_RS12040) or (ABM27_RS14290 and ABM27_RS14275) or (ABM27_RS34345 and ABM27_RS11860 and ABM27_RS14305 and ABM27_RS14270) or ABM27_RS34355 or (ABM27_RS11850 and ABM27_RS12055 and ABM27_RS28500 and ABM27_RS14285) | -
rxn05682_c0: allantoin transport in via proton symport | H+ [extracellular space] + Allantoin [extracellular space] <=> H+ [cytosol] + Allantoin [cytosol] | several | - | ABM27_RS22135 and ABM27_RS32655 and ABM27_RS32675 and ABM27_RS03870 and ABM27_RS11485 | -
rxn05527_c0: cytosine transport in via proton symport | H+ [extracellular space] + Cytosine [extracellular space] <=> H+ [cytosol] + Cytosine [cytosol] | several | - | ABM27_RS22135 and ABM27_RS32655 and ABM27_RS32675 and ABM27_RS03870 and ABM27_RS11485 | -
rxn10537_c0: glycine reversible transport via sodium symport | Glycine [extracellular space] + Na+ [extracellular space] <=> Glycine [cytosol] + Na+ [cytosol] | several | - | ABM27_RS09375 | -
rxn09657_c0: Thiamine transporter | H+ [extracellular space] + Thiamin [extracellular space] <=> H+ [cytosol] + Thiamin [cytosol] | several | - | ABM27_RS22135 and ABM27_RS32655 and ABM27_RS32675 and ABM27_RS03870 and ABM27_RS11485 | -
rxn05549_c0: monosaccharide-transporting ATPase | H2O [cytosol] + ATP [cytosol] + Thyminose [extracellular space] => ADP [cytosol] + Phosphate [cytosol] + H+ [cytosol] + Thyminose [cytosol] | several | 3.6.3.17 | ABM27_RS23660 and ABM27_RS23650 | -
rxn05506_c0: Arsenate transporter | Arsenate [cytosol] => Arsenate [extracellular space] | several | - | ABM27_RS11230 | -
rxn05312_c0: Inorganic phosphate transporter | Phosphate [cytosol] + H+ [cytosol] => Phosphate [extracellular space] + H+ [extracellular space] | several | 2.A.20.-.- | ABM27_RS20155 and ABM27_RS27615 | -
rxn05315_c0: ZN2t4 | Zn2+ [cytosol] + H+ [extracellular space] + K+ [extracellular space] <=> Zn2+ [extracellular space] + H+ [cytosol] + K+ [cytosol] | several | - | ABM27_RS06505 | -
rxn12851_c0: Gly-Try ABC transporters | H2O [cytosol] + ATP [cytosol] + Gly-Tyr [extracellular space] => ADP [cytosol] + Phosphate [cytosol] + H+ [cytosol] + Gly-Tyr [cytosol] | several | 3.A.1.5.- | (ABM27_RS34340 and ABM27_RS14265 and ABM27_RS14310 and ABM27_RS11865 and ABM27_RS12040) or (ABM27_RS14290 and ABM27_RS14275) or (ABM27_RS34345 and ABM27_RS11860 and ABM27_RS14305 and ABM27_RS14270) or ABM27_RS34355 or (ABM27_RS11850 and ABM27_RS12055 and ABM27_RS28500 and ABM27_RS14285) | -
rxn05209_c0: Proton sodium antiport | H+ [cytosol] + Na+ [extracellular space] <=> H+ [extracellular space] + Na+ [cytosol] | several | - | (ABM27_RS18360 and ABM27_RS17570) or (ABM27_RS13660 and ABM27_RS10115) or (ABM27_RS10115 and ABM27_RS13660) | -
rxn10474_c0: cobalt transport in/out via permease (no H+) | Co2+ [cytosol] <=> Co2+ [extracellular space] | several | - | ABM27_RS28435 and ABM27_RS27015 and ABM27_RS14120 | -
rxn05504_c0: arsenobetaine transport in via ABC system | H2O [cytosol] + ATP [cytosol] + ARSENOBETAINE [extracellular space] => ADP [cytosol] + Phosphate [cytosol] + H+ [cytosol] + ARSENOBETAINE [cytosol] | several | - | ABM27_RS15415 and ABM27_RS15420 | -
rxn05613_c0: L-methionine S-oxide transport via ABC system | H2O [cytosol] + ATP [cytosol] + L-Methionine S-oxide [extracellular space] => ADP [cytosol] + Phosphate [cytosol] + H+ [cytosol] + L-Methionine S-oxide [cytosol] | several | - | ABM27_RS28940 and ABM27_RS28935 | -
rxn05544_c0: oligopeptide-transporting ATPase | H2O [cytosol] + ATP [cytosol] + Ala-Leu [extracellular space] => ADP [cytosol] + Phosphate [cytosol] + H+ [cytosol] + Ala-Leu [cytosol] | several | 3.6.3.23, 3.A.1.5.- | (ABM27_RS34340 and ABM27_RS14265 and ABM27_RS14310 and ABM27_RS11865 and ABM27_RS12040) or (ABM27_RS14290 and ABM27_RS14275) or (ABM27_RS34345 and ABM27_RS11860 and ABM27_RS14270 and ABM27_RS14305) or ABM27_RS34355 or (ABM27_RS12055 and ABM27_RS28500 and ABM27_RS11850 and ABM27_RS14285) | -
rxn05517_c0: cadminum transport out via antiport | H+ [extracellular space] + K+ [extracellular space] + Cd2+ [cytosol] <=> H+ [cytosol] + K+ [cytosol] + Cd2+ [extracellular space] | several | - | ABM27_RS06505 | -
rxn05599_c0: cysteate transport via ABC system | H2O [cytosol] + ATP [cytosol] + L-Cysteate [extracellular space] => ADP [cytosol] + Phosphate [cytosol] + H+ [cytosol] + L-Cysteate [cytosol] | several | - | ABM27_RS05105 | -
rxn05537_c0: oligopeptide-transporting ATPase | H2O [cytosol] + ATP [cytosol] + gly-asp-L [extracellular space] => ADP [cytosol] + Phosphate [cytosol] + H+ [cytosol] + gly-asp-L [cytosol] | several | 3.6.3.23 | (ABM27_RS34340 and ABM27_RS14265 and ABM27_RS14310 and ABM27_RS11865 and ABM27_RS12040) or (ABM27_RS14290 and ABM27_RS14275) or (ABM27_RS34345 and ABM27_RS11860 and ABM27_RS14270 and ABM27_RS14305) or ABM27_RS34355 or (ABM27_RS12055 and ABM27_RS28500 and ABM27_RS11850 and ABM27_RS14285) | -
rxn05627_c0: nitrate transport in via proton symport | H+ [extracellular space] + Nitrate [extracellular space] <=> H+ [cytosol] + Nitrate [cytosol] | several | - | ABM27_RS22745 | -
rxn05620_c0: MOPS transport via ABC system | H2O [cytosol] + ATP [cytosol] + MOPS [extracellular space] => ADP [cytosol] + Phosphate [cytosol] + H+ [cytosol] + MOPS [cytosol] | several | - | ABM27_RS05105 | -
rxn05201_c0: Hypoxanthine ion-coupled transport | H+ [extracellular space] + HYXN [extracellular space] <=> H+ [cytosol] + HYXN [cytosol] | several | - | ABM27_RS08665 and ABM27_RS20935 | -
rxn05538_c0: Dipeptide transport via ABC system (gly-pro-L) | H2O [cytosol] + ATP [cytosol] + gly-pro-L [extracellular space] => ADP [cytosol] + Phosphate [cytosol] + H+ [cytosol] + gly-pro-L [cytosol] | several | 3.A.1.5.- | (ABM27_RS34340 and ABM27_RS14265 and ABM27_RS14310 and ABM27_RS11865 and ABM27_RS12040) or (ABM27_RS14290 and ABM27_RS14275) or (ABM27_RS34345 and ABM27_RS11860 and ABM27_RS14305 and ABM27_RS14270) or ABM27_RS34355 or (ABM27_RS12055 and ABM27_RS28500 and ABM27_RS11850 and ABM27_RS14285) | -
rxn05651_c0: sulfate transport in via proton symport | Sulfate [extracellular space] + H+ [extracellular space] <=> Sulfate [cytosol] + H+ [cytosol] | several | 2.A.53.-.- | ABM27_RS17875 and ABM27_RS01265 | -
rxn10043_c0: cytochrome-c oxidase (H+/e- = 2) | 0.5 O2 [cytosol] + 6 H+ [cytosol] + 2 Cytochrome c2+ [cytosol] <=> H2O [cytosol] + 4 H+ [extracellular space] + 2 Cytochrome c3+ [cytosol] | several | 1.9.3.1 | ABM27_RS26110 and ABM27_RS26105 and ABM27_RS34015 and ABM27_RS26130 | -
rxn05644_c0: D-ribose transport out via ABC system | H2O [cytosol] + ATP [cytosol] + D-Ribose [cytosol] => ADP [cytosol] + Phosphate [cytosol] + H+ [cytosol] + D-Ribose [extracellular space] | several | 3.A.1.2.- | ABM27_RS23660 and ABM27_RS23650 | -
rxn12849_c0: Gly-Leu ABC transporters | H2O [cytosol] + ATP [cytosol] + Gly-Leu [extracellular space] => ADP [cytosol] + Phosphate [cytosol] + H+ [cytosol] + Gly-Leu [cytosol] | several | 3.A.1.5.- | (ABM27_RS34340 and ABM27_RS14265 and ABM27_RS14310 and ABM27_RS11865 and ABM27_RS12040) or (ABM27_RS14290 and ABM27_RS14275) or (ABM27_RS34345 and ABM27_RS11860 and ABM27_RS14270 and ABM27_RS14305) or ABM27_RS34355 or (ABM27_RS12055 and ABM27_RS28500 and ABM27_RS11850 and ABM27_RS14285) | -
rxn05223_c0: Biotin ABC transporter | H2O [cytosol] + ATP [cytosol] + BIOT [extracellular space] => ADP [cytosol] + Phosphate [cytosol] + H+ [cytosol] + BIOT [cytosol] | several | - | ABM27_RS24235 | -
rxn05468_c0: O2 transport via diffusion | O2 [extracellular space] <=> O2 [cytosol] | several | - | - | -
rxn09692_c0: choline transport via proton symport | H+ [extracellular space] + Choline [extracellular space] <=> H+ [cytosol] + Choline [cytosol] | several | - | ABM27_RS06585 | -
rxn05534_c0: Dipeptide transport via ABC system (gly-glu) | H2O [cytosol] + ATP [cytosol] + gly-glu-L [extracellular space] => ADP [cytosol] + Phosphate [cytosol] + H+ [cytosol] + gly-glu-L [cytosol] | several | - | (ABM27_RS34340 and ABM27_RS14265 and ABM27_RS14310 and ABM27_RS11865 and ABM27_RS12040) or (ABM27_RS14290 and ABM27_RS14275) or (ABM27_RS34345 and ABM27_RS11860 and ABM27_RS14270 and ABM27_RS14305) or ABM27_RS34355 or (ABM27_RS11850 and ABM27_RS12055 and ABM27_RS28500 and ABM27_RS14285) | -
rxn05540_c0: oligopeptide-transporting ATPase | H2O [cytosol] + ATP [cytosol] + Ala-Gln [extracellular space] => ADP [cytosol] + Phosphate [cytosol] + H+ [cytosol] + Ala-Gln [cytosol] | several | 3.6.3.23, 3.A.1.5.- | (ABM27_RS34340 and ABM27_RS14265 and ABM27_RS14310 and ABM27_RS11865 and ABM27_RS12040) or (ABM27_RS14290 and ABM27_RS14275) or (ABM27_RS34345 and ABM27_RS11860 and ABM27_RS14270 and ABM27_RS14305) or ABM27_RS34355 or (ABM27_RS11850 and ABM27_RS12055 and ABM27_RS28500 and ABM27_RS14285) | -
rxn05197_c0: Uracil permease | H+ [extracellular space] + Uracil [extracellular space] <=> H+ [cytosol] + Uracil [cytosol] | several | 2.A.40.-.- | (ABM27_RS22135 and ABM27_RS32655 and ABM27_RS32675 and ABM27_RS03870 and ABM27_RS11485) or ABM27_RS29445 | -
rxn05536_c0: Dipeptide transport via ABC system (met-ala) | H2O [cytosol] + ATP [cytosol] + met-L-ala-L [extracellular space] => ADP [cytosol] + Phosphate [cytosol] + H+ [cytosol] + met-L-ala-L [cytosol] | several | 3.A.1.5.- | (ABM27_RS34340 and ABM27_RS14265 and ABM27_RS14310 and ABM27_RS11865 and ABM27_RS12040) or (ABM27_RS14290 and ABM27_RS14275) or (ABM27_RS34345 and ABM27_RS11860 and ABM27_RS14270 and ABM27_RS14305) or ABM27_RS34355 or (ABM27_RS11850 and ABM27_RS12055 and ABM27_RS28500 and ABM27_RS14285) | -
rxn05546_c0: Dipeptide transport via ABC system (gly-asn) | H2O [cytosol] + ATP [cytosol] + gly-asn-L [extracellular space] => ADP [cytosol] + Phosphate [cytosol] + H+ [cytosol] + gly-asn-L [cytosol] | several | 3.A.1.5.- | (ABM27_RS34340 and ABM27_RS14265 and ABM27_RS14310 and ABM27_RS11865 and ABM27_RS12040) or (ABM27_RS14290 and ABM27_RS14275) or (ABM27_RS34345 and ABM27_RS11860 and ABM27_RS14270 and ABM27_RS14305) or ABM27_RS34355 or (ABM27_RS11850 and ABM27_RS12055 and ABM27_RS28500 and ABM27_RS14285) | -
rxn05543_c0: oligopeptide-transporting ATPase | H2O [cytosol] + ATP [cytosol] + Ala-His [extracellular space] => ADP [cytosol] + Phosphate [cytosol] + H+ [cytosol] + Ala-His [cytosol] | several | 3.6.3.23, 3.A.1.5.- | (ABM27_RS34340 and ABM27_RS14265 and ABM27_RS14310 and ABM27_RS11865 and ABM27_RS12040) or (ABM27_RS14290 and ABM27_RS14275) or (ABM27_RS34345 and ABM27_RS11860 and ABM27_RS14305 and ABM27_RS14270) or ABM27_RS34355 or (ABM27_RS12055 and ABM27_RS28500 and ABM27_RS11850 and ABM27_RS14285) | -
rxn05467_c0: CO2 transporter via diffusion | CO2 [extracellular space] <=> CO2 [cytosol] | several | - | - | -
rxn12376_c0: transport of 4-hydroxybenzyl alcohol [extraorganism-cytosol](passive) | 4-Hydroxy-benzylalcohol [cytosol] => 4-Hydroxy-benzylalcohol [extracellular space] | several | - | - | -
rxn10473_c0: chlorideion transport out via diffusion | Cl- [extracellular space] => Cl- [cytosol] | several | - | - | -
rxn10481_c0: Copper transport via ABC system | H2O [cytosol] + ATP [cytosol] + Cu2+ [extracellular space] => ADP [cytosol] + Phosphate [cytosol] + Cu2+ [cytosol] + H+ [cytosol] | several | - | ABM27_RS23725 and ABM27_RS07790 and ABM27_RS31465 | -
rxn05528_c0: Copper-transporting ATPase | H2O [cytosol] + ATP [cytosol] + Cu2+ [cytosol] => ADP [cytosol] + Phosphate [cytosol] + Cu2+ [extracellular space] + H+ [cytosol] | several | 3.6.3.-, 3.6.3.4, 3.A.3.-.- | ABM27_RS23725 and ABM27_RS07790 and ABM27_RS31465 | -
rxn10571_c0: Mg2+-importing ATPase | H2O [cytosol] + ATP [cytosol] + Mg [extracellular space] => ADP [cytosol] + Phosphate [cytosol] + H+ [cytosol] + Mg [cytosol] | several | 3.6.3.2, 7.2.2.m | - | -
rxn05616_c0: magnesium transport in/out via permease (no H+) | Mg [cytosol] <=> Mg [extracellular space] | several | 1.A.35.-.- | ABM27_RS28435 and ABM27_RS27015 and ABM27_RS14120 | -
rxn10945_c0: EX_pro_L_e | L-Proline [cytosol] <=> L-Proline [extracellular space] | several | - | ABM27_RS34115 and ABM27_RS28240 | -
rxn05638_c0: L-proline transport in via proton symport | H+ [extracellular space] + L-Proline [extracellular space] <=> H+ [cytosol] + L-Proline [cytosol] | several | - | ABM27_RS34115 and ABM27_RS28240 | -